One subsystem of AGORA 1.03 Blautia producta DSM 2950, a genome-scale metabolic model of Blautia producta DSM 2950: 24 reactions and 18 genes.

1. 4-amino-4-deoxychorismate synthase, EC 2.6.1.85
   chorismate + L-glutamine → 4-amino-4-deoxychorismate + L-glutamate(1-)  (cytosol)
   Genes: g.29565.CDS.3574 or g.29565.CDS.3970

2. 4-aminobenzoate synthase, EC 4.1.3.38
   4-amino-4-deoxychorismate → 4-Aminobenzoate + H+ + pyruvate  (cytosol)
   Genes: g.29565.CDS.3268

3. dihydropteroate synthase
   2-Amino-4-hydroxy-6-hydroxymethyl-7,8-dihydropteridine + 4-Aminobenzoate → Dihydropteroate + H2O  (cytosol)
   Genes: g.29565.CDS.2223

4. dihydrofolate synthase, EC 6.3.2.12, 6.3.2.17
   ATP + Dihydropteroate + L-glutamate(1-) → ADP + 7,8-Dihydrofolate + H+ + phosphate  (cytosol)
   Genes: (g.29565.CDS.2649 or g.29565.CDS.3878) and (g.29565.CDS.2649 or g.29565.CDS.3878)

5. dihydrofolate reductase
   7,8-Dihydrofolate + NADP+ ⇌ Folate + NADPH  (cytosol)
   Genes: g.29565.CDS.599

6. Dihydrofolate Reductase, EC 1.5.1.3
   7,8-Dihydrofolate + H+ + NADPH ⇌ NADP+ + 5,6,7,8-Tetrahydrofolate  (cytosol)
   Genes: g.29565.CDS.599

7. TetrahydrofolateL-glutamate gamma-ligase (ADP-forming), EC 6.3.2.17
   ATP + L-glutamate(1-) + 5,6,7,8-Tetrahydrofolate → ADP + H+ + phosphate + Tetrahydrofolyl-[Glu](2)  (cytosol)
   Genes: (g.29565.CDS.2649 or g.29565.CDS.3878) and (g.29565.CDS.2649 or g.29565.CDS.3878)

8. Formate-Tetrahydrofolate Ligase
   ATP + Formate + 5,6,7,8-Tetrahydrofolate → 10-Formyltetrahydrofolate + ADP + phosphate  (cytosol)
   Genes: g.29565.CDS.5059

9. Folylpolyglutamate Synthetase (10Fthf)
   10-Formyltetrahydrofolate + ATP + 4 L-glutamate(1-) → 10-formyltetrahydrofolate-[Glu](5) + ADP + 3 H2O + H+ + phosphate  (cytosol)
   Genes: (g.29565.CDS.2649 or g.29565.CDS.3878) and (g.29565.CDS.2649 or g.29565.CDS.3878)

10. Methenyltetrahydrofolate Cyclohydrolase, EC 1.5.1.15, 3.5.4.9
   H2O + 5,10-Methenyltetrahydrofolate ⇌ 10-Formyltetrahydrofolate + H+  (cytosol)
   Genes: (g.29565.CDS.3926 and g.29565.CDS.3926) or g.29565.CDS.5059

11. Glutamate formiminotransferase (EC 2.1.2.5) @ Glutamate formyltransferase
   5-Formiminotetrahydrofolate + L-glutamate(1-) ⇌ N-Formimidoyl-L-glutamate + H+ + 5,6,7,8-Tetrahydrofolate  (cytosol)
   Genes: g.29565.CDS.1144

12. dihydropteroate synthase, EC 2.5.1.15
   2-Amino-4-hydroxy-6-hydroxymethyl-7,8-dihydropteridine diphosphate + 4-Aminobenzoate → Dihydropteroate + Diphosphate  (cytosol)
   Genes: g.29565.CDS.2223

13. alkaline phosphatase (Dihydroneopterin), EC 3.1.3.1
   7,8-dihydroneopterin 3-triphosphate(4-) + 3 H2O → Dihydroneopterin + 2 H+ + 3 phosphate  (cytosol)
   Genes: g.29565.CDS.891 or g.29565.CDS.2380

14. dihydroneopterin aldolase
   Dihydroneopterin → 2-Amino-4-hydroxy-6-hydroxymethyl-7,8-dihydropteridine + glycolaldehyde  (cytosol)

15. 2-amino-4-hydroxy-6-hydroxymethyldihydropteridine diphosphokinase
   2-Amino-4-hydroxy-6-hydroxymethyl-7,8-dihydropteridine + ATP → 2-Amino-4-hydroxy-6-hydroxymethyl-7,8-dihydropteridine diphosphate + AMP + H+  (cytosol)
   Genes: g.29565.CDS.2972

16. Meso-diaminopimelate D-dehydrogenase
   meso-2,6-Diaminoheptanedioate + H2O + NADP+ ⇌ H+ + L-2-Amino-6-oxopimelate + NADPH + Ammonium  (cytosol)
   Genes: g.29565.CDS.5649

17. Formiminotetrahydrofolate Cyclodeaminase (Ec 4.3.1.4)
   5-Formiminotetrahydrofolate + 2 H+ ⇌ 5,10-Methenyltetrahydrofolate + Ammonium  (cytosol)
   Genes: g.29565.CDS.3058 or g.29565.CDS.1777

18. Methylenetetrahydrofolate Dehydrogenase (NADP), EC 1.5.1.5
   5,10-Methylenetetrahydrofolate + NADP+ ⇌ 5,10-Methenyltetrahydrofolate + NADPH  (cytosol)
   Genes: g.29565.CDS.3926 and g.29565.CDS.3926

19. methylenetetrahydrofolate reductase NADPH2
   5-Methyltetrahydrofolate + NADP+ ⇌ 2 H+ + 5,10-Methylenetetrahydrofolate + NADPH  (cytosol)
   Genes: g.29565.CDS.3989

20. 5-Methyltetrahydrofolate:NAD+ Oxidoreductase / Ec:1.5.1.20
   5-Methyltetrahydrofolate + NAD+ ⇌ 2 H+ + 5,10-Methylenetetrahydrofolate + NADH  (cytosol)
   Genes: g.29565.CDS.3989

21. GTP 7, 8-8, 9-Dihydrolase, EC 3.5.4.16
   GTP + H2O → Formamidopyrimidine nucleoside triphosphate  (cytosol)
   Genes: g.29565.CDS.2568

22. Formamidopyrimidine Nucleoside Triphosphate 7, 8-8, 9-Dihydrolase, EC 3.5.4.16
   Formamidopyrimidine nucleoside triphosphate + H2O → 2,5-Diaminopyrimidine nucleoside triphosphate + Formate + H+  (cytosol)
   Genes: g.29565.CDS.2568

23. GTP 7, 8-8, 9-Dihydrolase, EC 3.5.4.16
   2,5-Diaminopyrimidine nucleoside triphosphate → 2,5-Diamino-6-(5-triphosphoryl-3,4-trihydroxy-2-oxopentyl)- amino-4-oxopyrimidine  (cytosol)
   Genes: g.29565.CDS.2568

24. 2-Amino-4-Hydroxy-6- (Erythro-1, 2, 3-Trihydroxypropyl) Dihydropteridine Triphosphate 7, 8-8, 9-Dihydrolase, EC 3.5.4.16
   7,8-dihydroneopterin 3-triphosphate(4-) + H2O → 2,5-Diamino-6-(5-triphosphoryl-3,4-trihydroxy-2-oxopentyl)- amino-4-oxopyrimidine  (cytosol)
   Genes: g.29565.CDS.2568

Subsystem: Folate metabolism